# Biosynthesis of cofactors - Sylvia atricapilla (blackcap)
KEGG pathway sati01240
Organism: Sylvia atricapilla (blackcap) (Eukaryotes > Animals > Birds > Passeriformes)
Derived from the reference map by orthology, which does not show that the pathway is active here.
Only part of this genome's gene assignments is listed here.
Class: Pathway map

Heme biosynthesis, animals and fungi, glycine => heme (module M00868, complete in this genome):
Step 1: Glycine => 5-Aminolevulinate. Succinyl-CoA + Glycine <=> 5-Aminolevulinate + CoA + CO2 (R00830, EC 2.3.1.37). Catalysed by 5-aminolevulinate synthase: ALAS1 (136366022).
Step 2: 5-Aminolevulinate => Porphobilinogen. 2 5-Aminolevulinate <=> Porphobilinogen + 2 H2O (R00036, EC 4.2.1.24). Catalysed by porphobilinogen synthase: ALAD (136369620).
Step 3: Porphobilinogen => Hydroxymethylbilane. 4 Porphobilinogen + H2O <=> Hydroxymethylbilane + 4 Ammonia (R00084, EC 2.5.1.61). Catalysed by hydroxymethylbilane synthase: HMBS (136371112).
Step 4: Hydroxymethylbilane => Uroporphyrinogen III. Hydroxymethylbilane <=> Uroporphyrinogen III + H2O (R03165, EC 4.2.1.75). Catalysed by uroporphyrinogen-III synthase: UROS (136363953).
Step 5: Uroporphyrinogen III => Coproporphyrinogen III. Uroporphyrinogen III <=> Coproporphyrinogen III + 4 CO2 (R03197, EC 4.1.1.37). Catalysed by uroporphyrinogen decarboxylase: UROD (136364869).
Step 6: Coproporphyrinogen III => Protoporphyrinogen IX. Coproporphyrinogen III + Oxygen <=> Protoporphyrinogen IX + 2 CO2 + 2 H2O (R03220, EC 1.3.3.3). Catalysed by coproporphyrinogen III oxidase: CPOX (136375430).
Step 7: Protoporphyrinogen IX => Protoporphyrin. Protoporphyrinogen IX + 3 Oxygen <=> Protoporphyrin + 3 Hydrogen peroxide (R03222, EC 1.3.3.4). Catalysed by protoporphyrinogen/coproporphyrinogen III oxidase: PPOX (136375083).
Step 8: Protoporphyrin => Heme. Protoporphyrin + Fe2+ <=> Heme + 2 H+ (R00310, EC 4.98.1.1). Catalysed by protoporphyrin/coproporphyrin ferrochelatase: FECH (136373979).

NAD biosynthesis, tryptophan => quinolinate => NAD (module M00912, complete in this genome):
Step 1: L-Tryptophan => L-Formylkynurenine. L-Tryptophan + Oxygen <=> L-Formylkynurenine (R00678, EC 1.13.11.11, 1.13.11.52). Catalysed by tryptophan 2,3-dioxygenase: TDO2 (136360430); indoleamine 2,3-dioxygenase: 136372659.
Step 2: L-Formylkynurenine => L-Kynurenine. L-Formylkynurenine + H2O <=> Formate + L-Kynurenine (R01959, EC 3.5.1.9). Catalysed by arylformamidase: AFMID (136369416).
Step 3: L-Kynurenine => 3-Hydroxy-L-kynurenine. L-Kynurenine + Oxygen + NADPH + H+ <=> 3-Hydroxy-L-kynurenine + NADP+ + H2O (R01960, EC 1.14.13.9). Catalysed by kynurenine 3-monooxygenase: KMO (136363333).
Step 4: 3-Hydroxy-L-kynurenine => 3-Hydroxyanthranilate. 3-Hydroxy-L-kynurenine + H2O <=> 3-Hydroxyanthranilate + L-Alanine (R02668, EC 3.7.1.3). Catalysed by kynureninase: KYNU (136363725).
Step 5: 3-Hydroxyanthranilate => 2-Amino-3-carboxymuconate semialdehyde. 3-Hydroxyanthranilate + Oxygen <=> 2-Amino-3-carboxymuconate semialdehyde (R02665, EC 1.13.11.6). Catalysed by 3-hydroxyanthranilate 3,4-dioxygenase: HAAO (136359464).
Step 6: 2-Amino-3-carboxymuconate semialdehyde => Quinolinate. Quinolinate + H2O <=> 2-Amino-3-carboxymuconate semialdehyde (R04293). Non-enzymatic.
Step 7: Quinolinate => Nicotinate D-ribonucleotide. Nicotinate D-ribonucleotide + Diphosphate + CO2 <=> Quinolinate + 5-Phospho-alpha-D-ribose 1-diphosphate (R03348, EC 2.4.2.19). Catalysed by nicotinate-nucleotide pyrophosphorylase (carboxylating): QPRT (136373138).
Step 8: Nicotinate D-ribonucleotide => Deamino-NAD+. ATP + Nicotinate D-ribonucleotide <=> Diphosphate + Deamino-NAD+ (R03005, EC 2.7.7.1, 2.7.7.18). Catalysed by nicotinamide mononucleotide adenylyltransferase: NMNAT2 (136364676), NMNAT3 (136365492), NMNAT1 (136370877).
Step 9: Deamino-NAD+ => NAD+. ATP + Deamino-NAD+ + L-Glutamine + H2O <=> AMP + Diphosphate + NAD+ + L-Glutamate (R00257, EC 6.3.5.1). Catalysed by NAD+ synthase (glutamine-hydrolysing): NADSYN1 (136362197).

Ubiquinone biosynthesis, eukaryotes, 4-hydroxybenzoate + polyprenyl-PP => ubiquinone (module M00128, complete in this genome):
Step 1: 4-Hydroxybenzoate + all-trans-Polyprenyl diphosphate => 4-Hydroxy-3-polyprenylbenzoate. all-trans-Polyprenyl diphosphate + 4-Hydroxybenzoate <=> 4-Hydroxy-3-polyprenylbenzoate + Diphosphate (R05000, EC 2.5.1.39). Catalysed by 4-hydroxybenzoate polyprenyltransferase: COQ2 (136360630).
Step 2: 4-Hydroxy-3-polyprenylbenzoate => 3,4-Dihydroxy-5-polyprenylbenzoate. 4-Hydroxy-3-polyprenylbenzoate + 2 Reduced [2Fe-2S] ferredoxin + Oxygen + 2 H+ <=> 3,4-Dihydroxy-5-polyprenylbenzoate + 2 Oxidized [2Fe-2S] ferredoxin + H2O (R08770, EC 1.14.15.45). Catalysed by 4-hydroxy-3-polyprenylbenzoate 5-hydroxylase / 2-methoxy-6-polyprenylphenol 4-hydroxylase: COQ6 (136363031).
Step 3: 3,4-Dihydroxy-5-polyprenylbenzoate => 3-Methoxy-4-hydroxy-5-polyprenylbenzoate. 3,4-Dihydroxy-5-polyprenylbenzoate + S-Adenosyl-L-methionine <=> 3-Methoxy-4-hydroxy-5-polyprenylbenzoate + S-Adenosyl-L-homocysteine (R08771, EC 2.1.1.114). Catalysed by polyprenyldihydroxybenzoate methyltransferase / 3-demethylubiquinol 3-O-methyltransferase: COQ3 (136358964).
Step 4: 3-Methoxy-4-hydroxy-5-polyprenylbenzoate => 2-Polyprenyl-6-methoxyphenol. 3-Methoxy-4-hydroxy-5-polyprenylbenzoate <=> 2-Polyprenyl-6-methoxyphenol + CO2 (R08772, EC 4.1.1.130). Catalysed by 4-hydroxy-3-methoxy-5-polyprenylbenzoate decarboxylase: COQ4 (136369680).
Step 5: 2-Polyprenyl-6-methoxyphenol => 2-Methoxy-6-all-trans-polyprenyl-1,4-benzoquinol. 2-Polyprenyl-6-methoxyphenol + 2 Reduced [2Fe-2S] ferredoxin + Oxygen + 2 H+ <=> 2-Methoxy-6-all-trans-polyprenyl-1,4-benzoquinol + 2 Oxidized [2Fe-2S] ferredoxin + H2O (R13426, EC 1.14.15.46). Catalysed by 4-hydroxy-3-polyprenylbenzoate 5-hydroxylase / 2-methoxy-6-polyprenylphenol 4-hydroxylase: COQ6.
Step 6: 2-Methoxy-6-all-trans-polyprenyl-1,4-benzoquinol => 5-Methoxy-2-methyl-3-(all-trans-polyprenyl)benzene-1,4-diol. S-Adenosyl-L-methionine + 2-Methoxy-6-all-trans-polyprenyl-1,4-benzoquinol <=> S-Adenosyl-L-homocysteine + 5-Methoxy-2-methyl-3-(all-trans-polyprenyl)benzene-1,4-diol (R09737, EC 2.1.1.201). Catalysed by 2-methoxy-6-polyprenyl-1,4-benzoquinol methylase: COQ5 (136368858).
Step 7: 5-Methoxy-2-methyl-3-(all-trans-polyprenyl)benzene-1,4-diol => 2-Polyprenyl-3-methyl-6-methoxy-1,4-benzoquinone. Reaction R13456.
Step 8: 2-Polyprenyl-3-methyl-6-methoxy-1,4-benzoquinone => 2-Polyprenyl-3-methyl-5-hydroxy-6-methoxy-1,4-benzoquinone. 2-Polyprenyl-3-methyl-6-methoxy-1,4-benzoquinone + NADH + Oxygen <=> 2-Polyprenyl-3-methyl-5-hydroxy-6-methoxy-1,4-benzoquinone + NAD+ + H2O (R13408, EC 1.14.13.253). Catalysed by 3-demethoxyubiquinone 3-hydroxylase (NADH): COQ7 (136367818).
Step 9: 2-Polyprenyl-3-methyl-5-hydroxy-6-methoxy-1,4-benzoquinone => Ubiquinone. 2-Polyprenyl-3-methyl-5-hydroxy-6-methoxy-1,4-benzoquinone + S-Adenosyl-L-methionine <=> Ubiquinone + S-Adenosyl-L-homocysteine (R08781, EC 2.1.1.64). Catalysed by polyprenyldihydroxybenzoate methyltransferase / 3-demethylubiquinol 3-O-methyltransferase: COQ3.

Adenine ribonucleotide biosynthesis, IMP => ADP,ATP (module M00049, complete in this genome):
Step 1: IMP => N6-(1,2-Dicarboxyethyl)-AMP. GTP + IMP + L-Aspartate <=> GDP + Orthophosphate + N6-(1,2-Dicarboxyethyl)-AMP (R01135, EC 6.3.4.4). Catalysed by adenylosuccinate synthase: ADSS2 (136359380), ADSS1 (136362826).
Step 2: N6-(1,2-Dicarboxyethyl)-AMP => AMP. N6-(1,2-Dicarboxyethyl)-AMP <=> Fumarate + AMP (R01083, EC 4.3.2.2). Catalysed by adenylosuccinate lyase: ADSL (136361876).
Step 3: AMP => ADP. ATP + AMP <=> 2 ADP (R00127, EC 2.7.4.3). Catalysed by adenylate kinase: AK7 (136362904), AK5 (136364913), AK4 (136365072), AK1 (136369673), AK8 (136369762), AK2 (136371281); adenylate kinase: AK6 (136373623); adenylate/nucleoside-diphosphate kinase: AK9 (136359018). Alternatively: Nucleoside triphosphate + AMP <=> NDP + ADP (R00333, EC 2.7.4.10). Catalysed by nucleoside-triphosphate--adenylate kinase: AK3 (136373892).
Step 4: ADP => ATP. ATP + NDP <=> ADP + Nucleoside triphosphate (R00331, EC 2.7.4.6). Catalysed by adenylate/nucleoside-diphosphate kinase: AK9.

Pyrimidine ribonucleotide biosynthesis, UMP => UDP/UTP,CDP/CTP (module M00052, complete in this genome):
Step 1: UMP <=> UDP. ATP + UMP <=> ADP + UDP (R00158, EC 2.7.4.14). Catalysed by UMP-CMP kinase: CMPK1 (136364818).
Step 2: UDP <=> UTP. ATP + UDP <=> ADP + UTP (R00156, EC 2.7.4.6). Catalysed by adenylate/nucleoside-diphosphate kinase: AK9.
Step 3: UTP => CTP. ATP + UTP + Ammonia <=> ADP + Orthophosphate + CTP (R00571, EC 6.3.4.2). Catalysed by CTP synthase: CTPS2 (136358079), CTPS1 (136371349). Alternatively: ATP + UTP + L-Glutamine + H2O <=> ADP + Orthophosphate + CTP + L-Glutamate (R00573, EC 6.3.4.2). Catalysed by CTP synthase: CTPS2, CTPS1.
Step 4: CTP <=> CDP. ATP + CDP <=> ADP + CTP (R00570, EC 2.7.4.6). Catalysed by adenylate/nucleoside-diphosphate kinase: AK9.

C1-unit interconversion, eukaryotes (module M00141, complete in this genome):
Step 1: Tetrahydrofolate => 5,10-Methylenetetrahydrofolate. 5,10-Methylenetetrahydrofolate + Glycine + H2O <=> Tetrahydrofolate + L-Serine (R00945, EC 2.1.2.1). Catalysed by glycine hydroxymethyltransferase: SHMT1 (136367971), SHMT2 (136372714).
Step 2: 5,10-Methylenetetrahydrofolate <=> 5,10-Methenyltetrahydrofolate. 5,10-Methylenetetrahydrofolate + NADP+ <=> 5,10-Methenyltetrahydrofolate + NADPH (R01220, EC 1.5.1.5). Catalysed by methylenetetrahydrofolate dehydrogenase (NADP+) / methenyltetrahydrofolate cyclohydrolase / formyltetrahydrofolate synthetase: MTHFD1 (136362806). Alternatively: 5,10-Methylenetetrahydrofolate + NAD+ <=> 5,10-Methenyltetrahydrofolate + NADH (R01218, EC 1.5.1.15). Catalysed by methylenetetrahydrofolate dehydrogenase(NAD+) / 5,10-methenyltetrahydrofolate cyclohydrolase: MTHFD2L (136360848), MTHFD2 (136372608).
Step 3: 5,10-Methenyltetrahydrofolate <=> 10-Formyltetrahydrofolate. 5,10-Methenyltetrahydrofolate + H2O <=> 10-Formyltetrahydrofolate + H+ (R01655, EC 3.5.4.9). Catalysed by methylenetetrahydrofolate dehydrogenase (NADP+) / methenyltetrahydrofolate cyclohydrolase / formyltetrahydrofolate synthetase: MTHFD1; methylenetetrahydrofolate dehydrogenase(NAD+) / 5,10-methenyltetrahydrofolate cyclohydrolase: MTHFD2L, MTHFD2.
Step 4: 10-Formyltetrahydrofolate => Tetrahydrofolate. Tetrahydrofolate + Formate + ATP <=> ADP + Orthophosphate + 10-Formyltetrahydrofolate (R00943, EC 6.3.4.3). Catalysed by methylenetetrahydrofolate dehydrogenase (NADP+) / methenyltetrahydrofolate cyclohydrolase / formyltetrahydrofolate synthetase: MTHFD1; monofunctional C1-tetrahydrofolate synthase, mitochondrial: MTHFD1L (136359131).

Coenzyme A biosynthesis, pantothenate => CoA (module M00120, complete in this genome):
Step 1: Pantothenate => D-4'-Phosphopantothenate. ATP + Pantothenate <=> ADP + D-4'-Phosphopantothenate (R03018, EC 2.7.1.33). Catalysed by type II pantothenate kinase: PANK2 (136360297), PANK1 (136364185), PANK3 (136367390).
Step 2: D-4'-Phosphopantothenate => (R)-4'-Phosphopantothenoyl-L-cysteine. ATP + D-4'-Phosphopantothenate + L-Cysteine <=> AMP + Diphosphate + (R)-4'-Phosphopantothenoyl-L-cysteine (R04230, EC 6.3.2.51). Catalysed by phosphopantothenate---cysteine ligase (ATP): PPCS (136370861).
Step 3: (R)-4'-Phosphopantothenoyl-L-cysteine => Pantetheine 4'-phosphate. (R)-4'-Phosphopantothenoyl-L-cysteine <=> Pantetheine 4'-phosphate + CO2 (R03269, EC 4.1.1.36). Catalysed by phosphopantothenoylcysteine decarboxylase: PPCDC (136367211).
Step 4: Pantetheine 4'-phosphate => Dephospho-CoA. ATP + Pantetheine 4'-phosphate <=> Diphosphate + Dephospho-CoA (R03035, EC 2.7.7.3). Catalysed by phosphopantetheine adenylyltransferase / dephospho-CoA kinase: COASY (136372235).
Step 5: Dephospho-CoA => CoA. ATP + Dephospho-CoA <=> ADP + CoA (R00130, EC 2.7.1.24). Catalysed by phosphopantetheine adenylyltransferase / dephospho-CoA kinase: COASY.

Molybdenum cofactor biosynthesis, GTP => molybdenum cofactor (module M00880, complete in this genome):
Step 1: GTP => (8S)-3',8-Cyclo-7,8-dihydroguanosine 5'-triphosphate. GTP + S-Adenosyl-L-methionine + Reduced acceptor <=> (8S)-3',8-Cyclo-7,8-dihydroguanosine 5'-triphosphate + 5'-Deoxyadenosine + L-Methionine + Acceptor (R09394, EC 4.1.99.22). Catalysed by GTP 3',8-cyclase / cyclic pyranopterin monophosphate synthase: MOCS1 (136359421).
Step 2: (8S)-3',8-Cyclo-7,8-dihydroguanosine 5'-triphosphate => Precursor Z. (8S)-3',8-Cyclo-7,8-dihydroguanosine 5'-triphosphate + H2O <=> Precursor Z + Diphosphate (R11372, EC 4.6.1.17). Catalysed by GTP 3',8-cyclase / cyclic pyranopterin monophosphate synthase: MOCS1.
Step 3: Precursor Z => Molybdopterin. Precursor Z + 2 Thiocarboxy-[sulfur-carrier protein] <=> Molybdopterin + 2 Sulfur-carrier protein (R09395, EC 2.8.1.12). Catalysed by molybdopterin synthase catalytic subunit: 136373963.
Step 4: Molybdopterin => Adenylated molybdopterin. ATP + Molybdopterin <=> Diphosphate + Adenylated molybdopterin (R09726, EC 2.7.7.75). Catalysed by gephyrin: GPHN (136362658).
Step 5: Adenylated molybdopterin => Molybdoenzyme molybdenum cofactor. Adenylated molybdopterin + Molybdate <=> Molybdoenzyme molybdenum cofactor + AMP + H2O (R09735, EC 2.10.1.1). Catalysed by gephyrin: GPHN.

Lipoic acid biosynthesis, animals and bacteria, octanoyl-ACP => dihydrolipoyl-H => dihydrolipoyl-E2 (module M00883, complete in this genome):
Step 1: Octanoyl-[acp] => [Glycine cleavage system H]-N6-octanoyl-L-lysine. Octanoyl-[acp] + Glycine cleavage system H <=> [Glycine cleavage system H]-N6-octanoyl-L-lysine + Acyl-carrier protein (R12428, EC 2.3.1.181). Catalysed by lipoyl(octanoyl) transferase 2: LIPT2 (136375319).
Step 2: [Glycine cleavage system H]-N6-octanoyl-L-lysine => Dihydrolipoylprotein. [Glycine cleavage system H]-N6-octanoyl-L-lysine + [Fe-S] cluster scaffold protein carrying a [4Fe-4S]2+ cluster + 2 S-Adenosyl-L-methionine + 2 Reduced [2Fe-2S] ferredoxin + 8 H+ <=> Dihydrolipoylprotein + [Fe-S] cluster scaffold protein + 2 Hydrogen sulfide + 4 Fe2+ + 2 L-Methionine + 2 5'-Deoxyadenosine + 2 Oxidized [2Fe-2S] ferredoxin (R12424, EC 2.8.1.8). Catalysed by lipoyl synthase: LIAS (136360128).
Step 3: Dihydrolipoylprotein => Enzyme N6-(dihydrolipoyl)lysine. Dihydrolipoylprotein + Lipoyl-carrier protein E2 <=> Glycine cleavage system H + Enzyme N6-(dihydrolipoyl)lysine (R12432, EC 2.3.1.204). Catalysed by lipoyltransferase 1: LIPT1 (136357937).

Glutathione biosynthesis, glutamate => glutathione (module M00118, complete in this genome):
Step 1: L-Glutamate => gamma-L-Glutamyl-L-cysteine. ATP + L-Glutamate + L-Cysteine <=> ADP + Orthophosphate + gamma-L-Glutamyl-L-cysteine (R00894, EC 6.3.2.2). Catalysed by glutamate---cysteine ligase catalytic subunit: GCLC (136358855); glutamate---cysteine ligase regulatory subunit: GCLM (136364988).
Step 2: gamma-L-Glutamyl-L-cysteine => Glutathione. ATP + gamma-L-Glutamyl-L-cysteine + Glycine <=> ADP + Orthophosphate + Glutathione (R00497, EC 6.3.2.3). Catalysed by glutathione synthase: GSS (136368387).

Ascorbate biosynthesis, animals, glucose-1P => ascorbate (module M00129, partly present):
Step 1: D-Glucose 1-phosphate => UDP-glucose. UTP + D-Glucose 1-phosphate <=> Diphosphate + UDP-glucose (R00289, EC 2.7.7.9). Catalysed by UTP--glucose-1-phosphate uridylyltransferase: UGP2 (136359635).
Step 2: UDP-glucose => UDP-glucuronate. UDP-glucose + H2O + 2 NAD+ <=> UDP-glucuronate + 2 NADH + 2 H+ (R00286, EC 1.1.1.22). Catalysed by UDPglucose 6-dehydrogenase: UGDH (136360115).
Step 3: UDP-glucuronate => beta-D-Glucuronoside. UDP-glucuronate + ROH <=> UDP + beta-D-Glucuronoside (R01383, EC 2.4.1.17). Catalysed by glucuronosyltransferase: 136360483, 136360486, 136363267, 136363287, 136363769, 136363772, 136363773, 136363784, 136363785.
Step 4: beta-D-Glucuronoside => D-Glucuronate. H2O + beta-D-Glucuronoside <=> D-Glucuronate + Alcohol (R01478, EC 3.2.1.31). Catalysed by beta-glucuronidase: GUSB (136370056).
Step 5: D-Glucuronate => L-Gulonate. L-Gulonate + NADP+ <=> D-Glucuronate + NADPH + H+ (R01481, EC 1.1.1.2). Catalysed by alcohol dehydrogenase (NADP+): AKR1A1 (136364854).
Step 6: L-Gulonate => L-Gulono-1,4-lactone. L-Gulono-1,4-lactone + H2O <=> L-Gulonate (R02933, EC 3.1.1.17). Catalysed by gluconolactonase: 136374471.
Step 7: L-Gulono-1,4-lactone => Ascorbate. Reaction R03184 then R00647 or R10053.

De novo pyrimidine biosynthesis, glutamine (+ PRPP) => UMP (module M00051, partly present):
Step 1: L-Glutamine => Carbamoyl phosphate. 2 ATP + L-Glutamine + HCO3- + H2O <=> 2 ADP + Orthophosphate + L-Glutamate + Carbamoyl phosphate (R00575, EC 6.3.5.5). Catalysed by carbamoyl-phosphate synthase / aspartate carbamoyltransferase / dihydroorotase: CAD (136358624).
Step 2: Carbamoyl phosphate => N-Carbamoyl-L-aspartate. Carbamoyl phosphate + L-Aspartate <=> Orthophosphate + N-Carbamoyl-L-aspartate (R01397, EC 2.1.3.2). Catalysed by carbamoyl-phosphate synthase / aspartate carbamoyltransferase / dihydroorotase: CAD.
Step 3: N-Carbamoyl-L-aspartate => (S)-Dihydroorotate. (S)-Dihydroorotate + H2O <=> N-Carbamoyl-L-aspartate (R01993, EC 3.5.2.3). Catalysed by carbamoyl-phosphate synthase / aspartate carbamoyltransferase / dihydroorotase: CAD.
Step 4: (S)-Dihydroorotate => Orotate. (S)-Dihydroorotate + Quinone <=> Orotate + Hydroquinone (R01868, EC 1.3.5.2). Catalysed by dihydroorotate dehydrogenase: DHODH (136366365).
Step 5: Orotate + 5-Phospho-alpha-D-ribose 1-diphosphate => Orotidine 5'-phosphate. Orotidine 5'-phosphate + Diphosphate <=> Orotate + 5-Phospho-alpha-D-ribose 1-diphosphate (R01870, EC 2.4.2.10). Catalysed by uridine monophosphate synthetase: UMPS (136363666).
Step 6: Orotidine 5'-phosphate => UMP. Orotidine 5'-phosphate <=> UMP + CO2 (R00965, EC 4.1.1.23). Catalysed by uridine monophosphate synthetase: UMPS.

Heme biosynthesis, bacteria, glutamyl-tRNA => coproporphyrin III => heme (module M00926, partly present):
Step 1: L-Glutamyl-tRNA(Glu) => (S)-4-Amino-5-oxopentanoate. Reaction R04109.
Step 2: (S)-4-Amino-5-oxopentanoate => 5-Aminolevulinate. Reaction R02272.
Step 3: 5-Aminolevulinate => Porphobilinogen. Reaction R00036 (ALAD), as in step 2 of module M00868.
Step 4: Porphobilinogen => Hydroxymethylbilane. Reaction R00084 (HMBS), as in step 3 of module M00868.
Step 5: Hydroxymethylbilane => Uroporphyrinogen III. Reaction R03165 (UROS), as in step 4 of module M00868.
Step 6: Uroporphyrinogen III => Coproporphyrinogen III. Reaction R03197 (UROD), as in step 5 of module M00868.
Step 7: Coproporphyrinogen III => Coproporphyrin III. Coproporphyrinogen III + 3 Oxygen <=> Coproporphyrin III + 3 Hydrogen peroxide (R04178, EC 1.3.3.15). Catalysed by protoporphyrinogen/coproporphyrinogen III oxidase: PPOX.
Step 8: Coproporphyrin III => Fe-coproporphyrin III. Fe-coproporphyrin III + 2 H+ <=> Coproporphyrin III + Fe2+ (R11329, EC 4.99.1.9). Catalysed by protoporphyrin/coproporphyrin ferrochelatase: FECH.
Step 9: Fe-coproporphyrin III => Heme. Reaction R11522.

Lipoic acid biosynthesis, plants and bacteria, octanoyl-ACP => dihydrolipoyl-E2/H (module M00881, partly present):
Step 1: Octanoyl-[acp] => [Lipoyl-carrier protein E2]-N6-octanoyl-L-lysine. Octanoyl-[acp] + Lipoyl-carrier protein E2 <=> [Lipoyl-carrier protein E2]-N6-octanoyl-L-lysine + Acyl-carrier protein (R12427, EC 2.3.1.181). Catalysed by lipoyltransferase 1: LIPT1.
Step 2: [Lipoyl-carrier protein E2]-N6-octanoyl-L-lysine => Enzyme N6-(dihydrolipoyl)lysine. [Lipoyl-carrier protein E2]-N6-octanoyl-L-lysine + [Fe-S] cluster scaffold protein carrying a [4Fe-4S]2+ cluster + 2 S-Adenosyl-L-methionine + 2 Reduced [2Fe-2S] ferredoxin + 8 H+ <=> Enzyme N6-(dihydrolipoyl)lysine + [Fe-S] cluster scaffold protein + 2 Hydrogen sulfide + 4 Fe2+ + 2 L-Methionine + 2 5'-Deoxyadenosine + 2 Oxidized [2Fe-2S] ferredoxin (R12423, EC 2.8.1.8). Catalysed by lipoyl synthase: LIAS.
Step 3: From the substrate of step 1: Octanoyl-[acp] => [Glycine cleavage system H]-N6-octanoyl-L-lysine. Reaction R12428 (LIPT2), as in step 1 of module M00883.
Step 4: [Glycine cleavage system H]-N6-octanoyl-L-lysine => Dihydrolipoylprotein. Reaction R12424 (LIAS), as in step 2 of module M00883.

Further reactions:
  L-Glutamate => L-Glutamyl-tRNA(Glu). tRNA(Glu) + L-Glutamate + ATP <=> L-Glutamyl-tRNA(Glu) + Diphosphate + AMP (R05578, EC 6.1.1.17). Catalysed by glutamyl-tRNA synthetase: EARS2 (136368033); bifunctional glutamyl/prolyl-tRNA synthetase: EPRS1 (136359519).
  Malonyl-[acp] methyl ester => 3-Ketoglutaryl-[acp] methyl ester. Malonyl-[acp] methyl ester + Malonyl-[acyl-carrier protein] <=> 3-Ketoglutaryl-[acp] methyl ester + CO2 + Acyl-carrier protein (R10115, EC 2.3.1.179). Catalysed by 3-oxoacyl-[acyl-carrier-protein] synthase II: OXSM (136361806).
  Glutaryl-[acp] methyl ester => 3-Ketopimeloyl-[acp] methyl ester. Glutaryl-[acp] methyl ester + Malonyl-[acyl-carrier protein] <=> 3-Ketopimeloyl-[acp] methyl ester + CO2 + Acyl-carrier protein (R10119, EC 2.3.1.179). Catalysed by 3-oxoacyl-[acyl-carrier-protein] synthase II: OXSM.
  Riboflavin => FMN. ATP + Riboflavin <=> ADP + FMN (R00549, EC 2.7.1.26). Catalysed by riboflavin kinase: RFK (136374308).
  FMN => FAD. ATP + FMN <=> Diphosphate + FAD (R00161, EC 2.7.7.2). Catalysed by FAD synthetase: FLAD1 (136372969).
  Cob(II)yrinate a,c diamide => Adenosyl cobyrinate a,c diamide. 2 ATP + 2 Cob(II)yrinate a,c diamide + [Reduced NADPH---hemoprotein reductase] <=> 2 Triphosphate + 2 Adenosyl cobyrinate a,c diamide + [Oxidized NADPH---hemoprotein reductase] (R12184, EC 2.5.1.17). Catalysed by cob(I)alamin adenosyltransferase: MMAB (136368989).
  D-Fructose 6-phosphate => D-Mannose 6-phosphate. D-Mannose 6-phosphate <=> D-Fructose 6-phosphate (R00772, EC 5.3.1.8). Catalysed by mannose-6-phosphate isomerase: MPI (136367198).
  D-Mannose 6-phosphate <=> D-Mannose 1-phosphate (R01818, EC 5.4.2.8). Catalysed by phosphomannomutase: PMM1 (136361696), PMM2 (136368157).
  D-Mannose 1-phosphate => GDP-mannose. GTP + D-Mannose 1-phosphate <=> Diphosphate + GDP-mannose (R00885, EC 2.7.7.13). Catalysed by mannose-1-phosphate guanylyltransferase: GMPPA (136363570), GMPPB (136366128).
  Dihydropteroate => Dihydrofolate. ATP + Dihydropteroate + L-Glutamate <=> ADP + Orthophosphate + Dihydrofolate (R02237, EC 6.3.2.17). Catalysed by folylpolyglutamate synthase: FPGS (136369668).
  Dihydrofolate <=> Tetrahydrofolate. Tetrahydrofolate + NAD+ <=> Dihydrofolate + NADH + H+ (R00936, EC 1.5.1.3). Catalysed by dihydrofolate reductase: DHFR (136374399).
  Dihydrofolate <=> Tetrahydrofolate. Tetrahydrofolate + NADP+ <=> Dihydrofolate + NADPH + H+ (R00939, EC 1.5.1.3). Catalysed by dihydrofolate reductase: DHFR.
  2-Oxo-3-hydroxy-4-phosphobutanoate <=> O-Phospho-4-hydroxy-L-threonine. O-Phospho-4-hydroxy-L-threonine + 2-Oxoglutarate <=> 2-Oxo-3-hydroxy-4-phosphobutanoate + L-Glutamate (R05085, EC 2.6.1.52). Catalysed by phosphoserine aminotransferase: PSAT1 (136373984).
  Pyridoxine phosphate => Pyridoxal phosphate. Pyridoxine phosphate + Oxygen <=> Hydrogen peroxide + Pyridoxal phosphate (R00278, EC 1.4.3.5). Catalysed by pyridoxamine 5'-phosphate oxidase: PNPO (136375110).
  Thiamin monophosphate => Thiamine. Thiamin monophosphate + H2O <=> Thiamine + Orthophosphate (R02135, EC 3.1.3.1). Catalysed by alkaline phosphatase: 136365438.
  Thiamine => Thiamin diphosphate. ATP + Thiamine <=> AMP + Thiamin diphosphate (R00619, EC 2.7.6.2). Catalysed by thiamine pyrophosphokinase: TPK1 (136363393).
  L-Valine <=> 3-Methyl-2-oxobutanoic acid. L-Valine + 2-Oxoglutarate <=> 3-Methyl-2-oxobutanoic acid + L-Glutamate (R01214, EC 2.6.1.42). Catalysed by branched-chain amino acid aminotransferase: BCAT1 (136361523).
  3-Aminopropanal => beta-Alanine. 3-Aminopropanal + NAD+ + H2O <=> beta-Alanine + NADH + H+ (R00904, EC 1.2.1.3). Catalysed by aldehyde dehydrogenase (NAD+): ALDH2 (136369021), 136370175.
  7,8-Dihydroneopterin 3'-triphosphate => 7,8-Dihydroneopterin. 7,8-Dihydroneopterin 3'-triphosphate + 3 H2O <=> 7,8-Dihydroneopterin + 3 Orthophosphate (R04620, EC 3.1.3.1). Catalysed by alkaline phosphatase: 136365438.
  Phylloquinol => Vitamin K1 epoxide. Gla protein + Vitamin K1 epoxide + H2O <=> Gla protein precursor + Phylloquinol + CO2 + Oxygen (R05144, EC 4.1.1.90). Catalysed by vitamin K-dependent gamma-carboxylase: GGCX (136372630).
  Vitamin K1 epoxide => Phylloquinone. Phylloquinone + Oxidized dithiothreitol + H2O <=> Vitamin K1 epoxide + Dithiothreitol (R03511, EC 1.17.4.4). Catalysed by vitamin-K-epoxide reductase (warfarin-sensitive): VKORC1L1 (136370061).
  Heme => Heme O. Heme + H2O + trans,trans-Farnesyl diphosphate <=> Heme O + Diphosphate (R07411, EC 2.5.1.141). Catalysed by heme o synthase: COX10 (136369195).
  Heme O => Heme A. Heme O + H2O + 2 Acceptor <=> Heme A + 2 Reduced acceptor (R07412, EC 1.17.99.9). Catalysed by heme a synthase: COX15 (136364133).
  GTP => 7,8-Dihydroneopterin 3'-triphosphate. GTP + H2O <=> 7,8-Dihydroneopterin 3'-triphosphate + Formate (R00424, EC 3.5.4.16). Catalysed by GTP cyclohydrolase IA: GCH1 (136362753).
  7,8-Dihydroneopterin 3'-triphosphate => 6-Pyruvoyltetrahydropterin. 7,8-Dihydroneopterin 3'-triphosphate <=> 6-Pyruvoyltetrahydropterin + Triphosphate (R04286, EC 4.2.3.12). Catalysed by 6-pyruvoyltetrahydropterin/6-carboxytetrahydropterin synthase: PTS (136371015).
  6-Pyruvoyltetrahydropterin => Tetrahydrobiopterin. Tetrahydrobiopterin + 2 NADP+ <=> 6-Pyruvoyltetrahydropterin + 2 NADPH + 2 H+ (R08208, EC 1.1.1.153). Catalysed by sepiapterin reductase: SPR (136359934).
  Menaquinol => 2,3-Epoxymenaquinone. 2,3-Epoxymenaquinone + Gla protein + H2O <=> Menaquinol + Gla protein precursor + CO2 + Oxygen (R09991, EC 4.1.1.90). Catalysed by vitamin K-dependent gamma-carboxylase: GGCX.
  2,3-Epoxymenaquinone => Menaquinone. 2,3-Epoxymenaquinone + Dithiothreitol <=> Menaquinone + Oxidized dithiothreitol + H2O (R09992, EC 1.17.4.4). Catalysed by vitamin-K-epoxide reductase (warfarin-sensitive): VKORC1L1.
  NAD+ => NADP+. ATP + NAD+ <=> ADP + NADP+ (R00104, EC 2.7.1.23). Catalysed by NAD+ kinase: NADK (136370639), NADK2 (136373896).
  Dihydrofolate <=> Folate. Dihydrofolate + NAD+ <=> Folate + NADH + H+ (R02235, EC 1.5.1.3). Catalysed by dihydrofolate reductase: DHFR.
  Folate => Tetrahydrofolate. Tetrahydrofolate + 2 NAD+ <=> Folate + 2 NADH + 2 H+ (R00937, EC 1.5.1.3). Catalysed by dihydrofolate reductase: DHFR.
  Tetrahydrofolate <=> THF-L-glutamate. ATP + Tetrahydrofolate + L-Glutamate <=> ADP + Orthophosphate + THF-L-glutamate (R00942, EC 6.3.2.17). Catalysed by folylpolyglutamate synthase: FPGS.
  Folate => Tetrahydrofolate. Tetrahydrofolate + 2 NADP+ <=> Folate + 2 NADPH + 2 H+ (R00940, EC 1.5.1.3). Catalysed by dihydrofolate reductase: DHFR.
  Dihydrofolate <=> Folate. Dihydrofolate + NADP+ <=> Folate + NADPH + H+ (R02236, EC 1.5.1.3). Catalysed by dihydrofolate reductase: DHFR.
  Enzyme N6-(dihydrolipoyl)lysine <=> Enzyme N6-(lipoyl)lysine. Enzyme N6-(dihydrolipoyl)lysine + NAD+ <=> Enzyme N6-(lipoyl)lysine + NADH + H+ (R07618, EC 1.8.1.4). Catalysed by dihydrolipoyl dehydrogenase: DLD (136361021).
  beta-Carotene => Retinal. beta-Carotene + Oxygen <=> 2 Retinal (R00032, EC 1.13.11.63). Catalysed by beta-carotene 15,15'-dioxygenase: BCO1 (136366483).
  Pyridoxal <=> Pyridoxal phosphate. Pyridoxal phosphate + H2O <=> Pyridoxal + Orthophosphate (R00173, EC 3.1.3.74). Catalysed by pyridoxal phosphatase: PDXP (136361904); pyridoxal phosphate phosphatase PHOSPHO2: PHOSPHO2 (136363532).
  Pyridoxal <=> Pyridoxal phosphate. ATP + Pyridoxal <=> ADP + Pyridoxal phosphate (R00174, EC 2.7.1.35). Catalysed by pyridoxine kinase: PDXK (136358180).
  L-Methionine => S-Adenosyl-L-methionine. Orthophosphate + Diphosphate + S-Adenosyl-L-methionine <=> ATP + L-Methionine + H2O (R00177, EC 2.5.1.6). Catalysed by S-adenosylmethionine synthetase: MAT1A (136364305), MAT2B (136367395), MAT2A (136372459).
  Nicotinate => Nicotinate D-ribonucleotide. Nicotinate D-ribonucleotide + Diphosphate + ADP + Orthophosphate <=> Nicotinate + 5-Phospho-alpha-D-ribose 1-diphosphate + ATP + H2O + H+ (R01724, EC 6.3.4.21). Catalysed by nicotinate phosphoribosyltransferase: NAPRT (136372510).
  Cob(I)alamin => Cobamide coenzyme. ATP + Cob(I)alamin <=> Triphosphate + Cobamide coenzyme (R01492, EC 2.5.1.17). Catalysed by cob(I)alamin adenosyltransferase: MMAB.
  Pyridoxine <=> Pyridoxine phosphate. ATP + Pyridoxine <=> ADP + Pyridoxine phosphate (R01909, EC 2.7.1.35). Catalysed by pyridoxine kinase: PDXK.
  Pyridoxine <=> Pyridoxine phosphate. Pyridoxine + Orthophosphate <=> Pyridoxine phosphate + H2O (R01911, EC 3.1.3.74). Catalysed by pyridoxal phosphatase: PDXP; pyridoxal phosphate phosphatase PHOSPHO2: PHOSPHO2.
  Retinol <=> Retinal. Retinol + NAD+ <=> Retinal + NADH + H+ (R02124, EC 1.1.1.105). Catalysed by all-trans-retinol dehydrogenase (NAD+): 136368893, SDR16C5 (136368902), 136370226.
  L-Cysteine => [Enzyme]-S-sulfanylcysteine. [Enzyme]-cysteine + L-Cysteine <=> [Enzyme]-S-sulfanylcysteine + L-Alanine (R07460, EC 2.8.1.7). Catalysed by cysteine desulfurase: NFS1 (136368365).
  Retinol <=> Retinal. Retinol + NADP+ <=> Retinal + NADPH + H+ (R08379, EC 1.1.1.300). Catalysed by short-chain dehydrogenase/reductase 3: DHRS3 (136370752); retinol dehydrogenase 12: 136362654.
  7,8-Dihydrobiopterin => Tetrahydrobiopterin. Tetrahydrobiopterin + NADP+ <=> 7,8-Dihydrobiopterin + NADPH + H+ (R11765, EC 1.5.1.3). Catalysed by dihydrofolate reductase: DHFR.
  THF-polyglutamate <=> THF-polyglutamate. ATP + THF-polyglutamate(n) + L-Glutamate <=> ADP + Orthophosphate + THF-polyglutamate(n+1) (R04241, EC 6.3.2.17). Catalysed by folylpolyglutamate synthase: FPGS.
  THF-polyglutamate => Tetrahydrofolate. THF-polyglutamate + (n-1) H2O <=> Tetrahydrofolate + (n-1) L-Glutamate (R04242, EC 3.4.19.9). Catalysed by gamma-glutamyl hydrolase: GGH (136369015).

Modules complete in this genome:
  Ubiquinone biosynthesis, eukaryotes, 4-hydroxybenzoate + polyprenyl-PP => ubiquinone (M00128)
  Adenine ribonucleotide biosynthesis, IMP => ADP,ATP (M00049)
  Pyrimidine ribonucleotide biosynthesis, UMP => UDP/UTP,CDP/CTP (M00052)
  C1-unit interconversion, eukaryotes (M00141)
  Glutathione biosynthesis, glutamate => glutathione (M00118)
  Coenzyme A biosynthesis, pantothenate => CoA (M00120)
  Heme biosynthesis, animals and fungi, glycine => heme (M00868)
  Tetrahydrobiopterin biosynthesis, GTP => BH4 (M00842)
  Lipoic acid biosynthesis, eukaryotes, octanoyl-ACP => dihydrolipoyl-H (M00882)
  Lipoic acid biosynthesis, animals and bacteria, octanoyl-ACP => dihydrolipoyl-H => dihydrolipoyl-E2 (M00883)
  Molybdenum cofactor biosynthesis, GTP => molybdenum cofactor (M00880)
  NAD biosynthesis, tryptophan => quinolinate => NAD (M00912)
